Pathway: Valine, leucine and isoleucine biosynthesis - Paenarthrobacter sp. YJN-D
KEGG pathway payn00290
Organism: Paenarthrobacter sp. YJN-D (Prokaryotes > Bacteria > Actinomycetota > Paenarthrobacter)
The steps and any description are KEGG's general ones. This genome's genes are matched to them by orthology.
Only part of this genome's gene assignments is listed here.
Class: Metabolism > Amino acid metabolism

[Valine/isoleucine biosynthesis, pyruvate => valine / 2-oxobutanoate => isoleucine (module M00019, complete in this genome)]
(1) Pyruvate => (S)-2-Acetolactate. (S)-2-Acetolactate + CO2 <=> 2 Pyruvate (R00226, EC 2.2.1.6). Catalysed by acetolactate synthase I/II/III large subunit: HMI60_09230, HMI60_12060, HMI60_17275; acetolactate synthase I/III small subunit: ilvN (HMI60_12055).
(2) (S)-2-Acetolactate <=> 3-Hydroxy-3-methyl-2-oxobutanoic acid (R05071, EC 1.1.1.86). Catalysed by ketol-acid reductoisomerase: ilvC (HMI60_12050).
(3) 3-Hydroxy-3-methyl-2-oxobutanoic acid <=> (R)-2,3-Dihydroxy-3-methylbutanoate. (R)-2,3-Dihydroxy-3-methylbutanoate + NADP+ <=> 3-Hydroxy-3-methyl-2-oxobutanoic acid + NADPH + H+ (R04440, EC 1.1.1.86). Catalysed by ketol-acid reductoisomerase: ilvC.
  Alternative to steps 2-3: (S)-2-Acetolactate => (R)-2,3-Dihydroxy-3-methylbutanoate. (R)-2,3-Dihydroxy-3-methylbutanoate + NADP+ <=> (S)-2-Acetolactate + NADPH + H+ (R04439, EC 1.1.1.86). Catalysed by ketol-acid reductoisomerase: ilvC.
(4) (R)-2,3-Dihydroxy-3-methylbutanoate => 3-Methyl-2-oxobutanoic acid. (R)-2,3-Dihydroxy-3-methylbutanoate <=> 3-Methyl-2-oxobutanoic acid + H2O (R04441, EC 4.2.1.9). Catalysed by dihydroxy-acid dehydratase: ilvD (HMI60_05805), ilvD (HMI60_12065).
(5) 3-Methyl-2-oxobutanoic acid => L-Valine. L-Valine + 2-Oxoglutarate <=> 3-Methyl-2-oxobutanoic acid + L-Glutamate (R01214, EC 2.6.1.42). Catalysed by branched-chain amino acid aminotransferase: HMI60_12000.
(6) New starting compound: 2-Oxobutanoate => (S)-2-Aceto-2-hydroxybutanoate. Pyruvate + 2-Oxobutanoate <=> (S)-2-Aceto-2-hydroxybutanoate + CO2 (R08648, EC 2.2.1.6). Catalysed by acetolactate synthase I/II/III large subunit: HMI60_09230, HMI60_12060, HMI60_17275; acetolactate synthase I/III small subunit: ilvN.
(7) (S)-2-Aceto-2-hydroxybutanoate <=> (R)-3-Hydroxy-3-methyl-2-oxopentanoate (R05069, EC 1.1.1.86). Catalysed by ketol-acid reductoisomerase: ilvC.
(8) (R)-3-Hydroxy-3-methyl-2-oxopentanoate <=> (R)-2,3-Dihydroxy-3-methylpentanoate. (R)-2,3-Dihydroxy-3-methylpentanoate + NADP+ <=> (R)-3-Hydroxy-3-methyl-2-oxopentanoate + NADPH + H+ (R05068, EC 1.1.1.86). Catalysed by ketol-acid reductoisomerase: ilvC.
(9) (R)-2,3-Dihydroxy-3-methylpentanoate => (S)-3-Methyl-2-oxopentanoic acid. (R)-2,3-Dihydroxy-3-methylpentanoate <=> (S)-3-Methyl-2-oxopentanoic acid + H2O (R05070, EC 4.2.1.9). Catalysed by dihydroxy-acid dehydratase: ilvD.
(10) (S)-3-Methyl-2-oxopentanoic acid => L-Isoleucine. L-Isoleucine + 2-Oxoglutarate <=> (S)-3-Methyl-2-oxopentanoic acid + L-Glutamate (R02199, EC 2.6.1.42). Catalysed by branched-chain amino acid aminotransferase: HMI60_12000.

[Leucine biosynthesis, 2-oxoisovalerate => 2-oxoisocaproate (module M00432, complete in this genome)]
(1) 3-Methyl-2-oxobutanoic acid + Acetyl-CoA => alpha-Isopropylmalate. alpha-Isopropylmalate + CoA <=> Acetyl-CoA + 3-Methyl-2-oxobutanoic acid + H2O (R01213, EC 2.3.3.13). Catalysed by 2-isopropylmalate synthase: leuA (HMI60_03605).
(2) alpha-Isopropylmalate <=> (2R,3S)-3-Isopropylmalate. alpha-Isopropylmalate <=> 2-Isopropylmaleate + H2O (R03968, EC 4.2.1.33). Catalysed by 3-isopropylmalate/(R)-2-methylmalate dehydratase large subunit: leuC (HMI60_04865); 3-isopropylmalate/(R)-2-methylmalate dehydratase small subunit: leuD (HMI60_04860). Then: (2R,3S)-3-Isopropylmalate <=> 2-Isopropylmaleate + H2O (R04001, EC 4.2.1.33). Catalysed by 3-isopropylmalate/(R)-2-methylmalate dehydratase large subunit: leuC; 3-isopropylmalate/(R)-2-methylmalate dehydratase small subunit: leuD.
(3) (2R,3S)-3-Isopropylmalate => 4-Methyl-2-oxopentanoate. (2R,3S)-3-Isopropylmalate + NAD+ <=> (2S)-2-Isopropyl-3-oxosuccinate + NADH + H+ (R04426, EC 1.1.1.85). Catalysed by 3-isopropylmalate dehydrogenase: HMI60_12005. Then: 4-Methyl-2-oxopentanoate + CO2 <=> (2S)-2-Isopropyl-3-oxosuccinate (R01652). Non-enzymatic.

[Isoleucine biosynthesis, pyruvate => 2-oxobutanoate (module M00535, partly present)]
(1) Pyruvate => (R)-2-Methylmalate. Reaction R07399.
(2) (R)-2-Methylmalate => 2-Methylmaleate. (R)-2-Methylmalate <=> 2-Methylmaleate + H2O (R03896, EC 4.2.1.35). Catalysed by 3-isopropylmalate/(R)-2-methylmalate dehydratase large subunit: leuC; 3-isopropylmalate/(R)-2-methylmalate dehydratase small subunit: leuD.
(3) 2-Methylmaleate => D-erythro-3-Methylmalate. 2-Methylmaleate + H2O <=> D-erythro-3-Methylmalate (R03898, EC 4.2.1.35). Catalysed by 3-isopropylmalate/(R)-2-methylmalate dehydratase large subunit: leuC; 3-isopropylmalate/(R)-2-methylmalate dehydratase small subunit: leuD.
(4) D-erythro-3-Methylmalate => 2-Oxobutanoate. 2-Oxobutanoate + CO2 + NADH + H+ <=> D-erythro-3-Methylmalate + NAD+ (R00994, EC 1.1.1.85). Catalysed by 3-isopropylmalate dehydrogenase: HMI60_12005.

[Further reactions]
  L-Threonine => 2-Oxobutanoate. L-Threonine <=> 2-Oxobutanoate + Ammonia (R00996, EC 4.3.1.19). Catalysed by threonine dehydratase: HMI60_10285, HMI60_18065.
  3-Methyl-2-oxobutanoic acid <=> L-Valine. L-Valine + Pyruvate <=> 3-Methyl-2-oxobutanoic acid + L-Alanine (R01215, EC 2.6.1.66). Catalysed by alanine-synthesizing transaminase: HMI60_13645, HMI60_17485.
  L-Leucine <=> 4-Methyl-2-oxopentanoate. L-Leucine + 2-Oxoglutarate <=> 4-Methyl-2-oxopentanoate + L-Glutamate (R01090, EC 2.6.1.42). Catalysed by branched-chain amino acid aminotransferase: HMI60_12000.

[Modules complete in this genome]
  Valine/isoleucine biosynthesis, pyruvate => valine / 2-oxobutanoate => isoleucine (M00019)
  Isoleucine biosynthesis, threonine => 2-oxobutanoate => isoleucine (M00570)
  Leucine biosynthesis, 2-oxoisovalerate => 2-oxoisocaproate (M00432)
